One subsystem of CAG-269_sp904384245 (ParkinsonLab/Chicken_microbiome), a genome-scale metabolic model of an organism or community that the file does not name: 3 reactions and 1 gene.

reaction | equation | compartment | EC | gene rule | PMID
3-oxoadipate:NAD+ oxidoreductase | H+ + NADH + Maleylacetate => NAD + 3-Oxoadipate | cytosol | 1.3.1.32 | k141_343_1_1158 | -
3-oxoadipate:NADP+ oxidoreductase | H+ + NADPH + Maleylacetate => NADP + 3-Oxoadipate | cytosol | 1.3.1.32 | k141_343_1_1158 | -
maleylacetate reductase | H+ + NADH + 5-Methylmaleylacetate => NAD + 2-Methyl-3-oxoadipate | cytosol | 1.3.1.32 | k141_343_1_1158 | -

Subsystem: 4,5-dichlorocatechol degradation